One subsystem of Path2Models BMID000000140761, a genome-scale metabolic model of Prochlorococcus marinus (strain MIT 9303): 1 reaction and 1 gene.
The model assigns no subsystems; reactions are grouped by the KEGG pathway of their KEGG reaction, so a group may be only a fragment of its pathway. Arrows are two-way because the pipeline did not curate directions.

- H2O + palmitoyl-CoA <=> H(+) + palmitate + CoA in the intracellular. Palmitoyl-CoA hydrolase (EC 3.1.2.2, 3.1.2.22), encoded by P9303_21391.

Subsystem: Fatty acid elongation